Pathway: Monobactam biosynthesis - Mycobacterium tuberculosis CCDC5079
KEGG pathway mtur00261
Organism: Mycobacterium tuberculosis CCDC5079 (Prokaryotes > Bacteria > Actinomycetota > Mycobacterium)
The steps and any description are KEGG's general ones. This genome's genes are matched to them by orthology.
Class: Metabolism > Biosynthesis of other secondary metabolites

[Reactions]
L-4-Hydroxyphenylglycine + L-Arginine + L-Serine => Nocardicin G. 5 ATP + 3 L-4-Hydroxyphenylglycine + L-Arginine + L-Serine + H2O <=> 5 AMP + 5 Diphosphate + Nocardicin G + L-4-Hydroxyphenylglycyl-L-arginine (R10880). Catalysed by MbtH protein: mbtH (CFBS_2516).
L-Aspartate => 4-Phospho-L-aspartate. ATP + L-Aspartate <=> ADP + 4-Phospho-L-aspartate (R00480, EC 2.7.2.4). Catalysed by aspartate kinase: ask (CFBS_3931).
Sulfate => Adenylyl sulfate. ATP + Sulfate <=> Diphosphate + Adenylyl sulfate (R00529, EC 2.7.7.4). Catalysed by bifunctional enzyme CysN/CysC: cysN (CFBS_1367); sulfate adenylyltransferase subunit 2: cysD (CFBS_1366).
Pyruvate + L-Aspartate 4-semialdehyde => (2S,4S)-4-Hydroxy-2,3,4,5-tetrahydrodipicolinate. L-Aspartate 4-semialdehyde + Pyruvate <=> (2S,4S)-4-Hydroxy-2,3,4,5-tetrahydrodipicolinate + H2O (R10147, EC 4.3.3.7). Catalysed by 4-hydroxy-tetrahydrodipicolinate synthase: dapA (CFBS_2906).
(2S,4S)-4-Hydroxy-2,3,4,5-tetrahydrodipicolinate => 2,3,4,5-Tetrahydrodipicolinate. 2,3,4,5-Tetrahydrodipicolinate + NAD+ + H2O <=> (2S,4S)-4-Hydroxy-2,3,4,5-tetrahydrodipicolinate + NADH + H+ (R04198, EC 1.17.1.8). Catalysed by 4-hydroxy-tetrahydrodipicolinate reductase: dapB (CFBS_2930).
(2S,4S)-4-Hydroxy-2,3,4,5-tetrahydrodipicolinate => 2,3,4,5-Tetrahydrodipicolinate. 2,3,4,5-Tetrahydrodipicolinate + NADP+ + H2O <=> (2S,4S)-4-Hydroxy-2,3,4,5-tetrahydrodipicolinate + NADPH + H+ (R04199, EC 1.17.1.8). Catalysed by 4-hydroxy-tetrahydrodipicolinate reductase: dapB.

[Other genes on the map]
asd (CFBS_3930): aspartate-semialdehyde dehydrogenase [K00133; EC 1.2.1.11]
